One subsystem of ModelinRefCondition_sl2a6o_c (bgoli/cbmpy-dev), a genome-scale metabolic model of an organism or community that the file does not name: 3 reactions.
The model file names no subsystems; reactions are grouped by the subsystem or pathway that their identifiers have in BiGG, VMH, KEGG or MetaCyc, so a group may be only a fragment of its pathway.

1. beta-ketoacyl-ACP synthase, EC 2.3.1.-, 2.3.1.179, 2.3.1.180
   H+ + Malonyl-[acyl-carrier protein] + Acetyl-ACP -> CO2 + Acetoacetyl-ACP + acyl carrier protein  (cytosol)

2. Malonyl-CoA-ACP transacylase, EC 2.3.1.-, 2.3.1.0, 2.3.1.39
   acyl carrier protein + Malonyl-CoA <-> Malonyl-[acyl-carrier protein] + CoA  (cytosol)

3. beta-ketoacyl-ACP synthase (2), EC 2.3.1.180
   H+ + Malonyl-[acyl-carrier protein] + Acetyl-CoA -> CO2 + Acetoacetyl-ACP + CoA  (cytosol)

Subsystem: Membrane Lipid Metabolism